One subsystem of AGORA2 Bacillus pumilus TUAT1, a genome-scale metabolic model of Bacillus pumilus TUAT1, version 2.01: 12 reactions and 14 genes.

reaction | equation | compartment | EC | gene rule | PMID
ATP phosphoribosyltransferase | ATP + 5-Phospho-alpha-D-ribose 1-diphosphate → Diphosphate + 1-(5-Phosphoribosyl)-ATP | cytosol | 2.4.2.17 | Bacillus_pumilus_TUAT1__.RAST.CDS.3277 or (unknown gene and Bacillus_pumilus_TUAT1__.RAST.CDS.3278) | -
phosphoribosyl-ATP pyrophosphatase | Water + 1-(5-Phosphoribosyl)-ATP → proton + Diphosphate + 1-(5-Phosphoribosyl)-AMP | cytosol | 3.6.1.31 | Bacillus_pumilus_TUAT1__.RAST.CDS.3271 and Bacillus_pumilus_TUAT1__.RAST.CDS.3271 | -
phosphoribosyl-AMP cyclohydrolase | Water + 1-(5-Phosphoribosyl)-AMP → 1-(5-Phosphoribosyl)-5-[(5-phosphoribosylamino)methylideneamino]imidazole-4-carboxamide | cytosol | 3.5.4.19 | Bacillus_pumilus_TUAT1__.RAST.CDS.3271 and Bacillus_pumilus_TUAT1__.RAST.CDS.3271 | -
1-(5-phosphoribosyl)-5-[(5-phosphoribosylamino)methylideneamino)imidazole-4-carboxamide isomerase | 1-(5-Phosphoribosyl)-5-[(5-phosphoribosylamino)methylideneamino]imidazole-4-carboxamide ⇌ 5-[(5-phospho-1-deoxyribulos-1-ylamino)methylideneamino]-1-(5-phosphoribosyl)imidazole-4-carboxamide | cytosol | 5.3.1.16 | Bacillus_pumilus_TUAT1__.RAST.CDS.3273 | -
Imidazole-glycerol-3-phosphate synthase | L-glutamine + 5-[(5-phospho-1-deoxyribulos-1-ylamino)methylideneamino]-1-(5-phosphoribosyl)imidazole-4-carboxamide → 5-Amino-1-(5-Phospho-D-ribosyl)imidazole-4-carboxamide + D-erythro-1-(Imidazol-4-yl)glycerol 3-phosphate + L-glutamate + proton | cytosol | 2.4.2.- | Bacillus_pumilus_TUAT1__.RAST.CDS.3274 and Bacillus_pumilus_TUAT1__.RAST.CDS.3272 | -
imidazoleglycerol-phosphate dehydratase | D-erythro-1-(Imidazol-4-yl)glycerol 3-phosphate → Water + 3-(Imidazol-4-yl)-2-oxopropyl phosphate | cytosol | 4.2.1.19 | Bacillus_pumilus_TUAT1__.RAST.CDS.3275 | -
Histidinol-phosphate aminotransferase (EC 2.6.1.9) | 2-Oxoglutarate + L-Histidinol phosphate ⇌ L-glutamate + 3-(Imidazol-4-yl)-2-oxopropyl phosphate | cytosol | 2.6.1.9 | Bacillus_pumilus_TUAT1__.RAST.CDS.2065 and Bacillus_pumilus_TUAT1__.RAST.CDS.2065 | -
histidinol-phosphatase | Water + L-Histidinol phosphate → L-Histidinol + hydrogenphosphate | cytosol | 3.1.3.15 | Bacillus_pumilus_TUAT1__.RAST.CDS.2759 | -
L-histidinol:NAD+ oxidoreductase | L-Histidinol + Nicotinamide adenine dinucleotide ⇌ proton + L-Histidinal + Nicotinamide adenine dinucleotide - reduced | cytosol | - | Bacillus_pumilus_TUAT1__.RAST.CDS.3276 | -
L-histidinal:NAD+ oxidoreductase | Water + L-Histidinal + Nicotinamide adenine dinucleotide → 2 proton + L-histidine + Nicotinamide adenine dinucleotide - reduced | cytosol | - | Bacillus_pumilus_TUAT1__.RAST.CDS.3276 | -
Imidazole Acetaldeyde Dehydrogenase | Water + imidazole-4-acetaldehyde + Nicotinamide adenine dinucleotide → 2 proton + imidazol-4-ylacetate + Nicotinamide adenine dinucleotide - reduced | cytosol | 1.2.1.3 | Bacillus_pumilus_TUAT1__.RAST.CDS.1839 or Bacillus_pumilus_TUAT1__.RAST.CDS.1924 or Bacillus_pumilus_TUAT1__.RAST.CDS.3591 | -
iad[c] amidohydrolase | Water + Indole-3-acetamide → indole-3-acetate + Ammonium | cytosol | 3.5.1.4 | Bacillus_pumilus_TUAT1__.RAST.CDS.357 | -

Subsystem: Histidine metabolism